AGORA2 Escherichia coli OK1180: Nucleotide salvage pathway
Organism: Escherichia coli OK1180
4 reactions and 4 genes.

1. Adenine Phosphoribosyltransferase (ADPT), EC 2.4.2.7, 2.4.2.8
   Adenine + 5-Phospho-alpha-D-ribose 1-diphosphate => AMP + Diphosphate  (cytosol)
   Genes: ECOK1180_RS13680
   Rhea 16612; KEGG R00190; MetaNetX MNXR95482

2. Guanine Phosphoribosyltransferase (GUAPRT), EC 2.4.2.22, 2.4.2.7, 2.4.2.8
   Guanine + 5-Phospho-alpha-D-ribose 1-diphosphate => GMP + Diphosphate  (cytosol)
   Genes: ECOK1180_RS03380 or ECOK1180_RS12720
   Rhea 25427; KEGG R01229; MetaNetX MNXR100409

3. Hypoxanthine Phosphoribosyltransferase (Hypoxanthine) (HXPRT), EC 2.4.2.8
   Hypoxanthine + 5-Phospho-alpha-D-ribose 1-diphosphate => IMP + Diphosphate  (cytosol)
   Genes: ECOK1180_RS03380
   Rhea 17976; KEGG R01132; MetaNetX MNXR100752

4. uracil phosphoribosyltransferase (UPPRT), EC 2.4.2.9
   5-Phospho-alpha-D-ribose 1-diphosphate + uracil => Diphosphate + UMP  (cytosol)
   Genes: ECOK1180_RS08885 and unknown gene
   KEGG R00966; MetaNetX MNXR105142